Cardiolipin Biosynthesis CL(18:2(9Z,12Z)/18:0/16:1(9Z)/18:4(6Z,9Z,12Z,15Z)) (SMP0217235)

Organism: Homo sapiens
Category: Metabolite Pathway / Metabolic

Summary
Cardiolipin (CL) is an important component of the inner mitochondrial membrane where it constitutes about 20% of the total lipid composition. It is essential for the optimal function of numerous enzymes that are involved in mitochondrial energy metabolism (Wikipedia). Cardiolipin biosynthesis occurs mainly in the mitochondria, but there also exists an alternative synthesis route for CDP-diacylglycerol that takes place in the endoplasmic reticulum. This second route may supplement this pathway. All membrane-localized enzymes are coloured dark green in the image. First, dihydroxyacetone phosphate (or glycerone phosphate) from glycolysis is used by the cytosolic enzyme glycerol-3-phosphate dehydrogenase [NAD(+)] to synthesize sn-glycerol 3-phosphate. Second, the mitochondrial outer membrane enzyme glycerol-3-phosphate acyltransferase esterifies an acyl-group to the sn-1 position of sn-glycerol 3-phosphate to form 1-acyl-sn-glycerol 3-phosphate (lysophosphatidic acid or LPA). Third, the enzyme 1-acyl-sn-glycerol-3-phosphate acyltransferase converts LPA into phosphatidic acid (PA or 1,2-diacyl-sn-glycerol 3-phosphate) by esterifying an acyl-group to the sn-2 position of the glycerol backbone. PA is then transferred to the inner mitochondrial membrane to continue cardiolipin synthesis. Fourth, magnesium-dependent phosphatidate cytidylyltransferase catalyzes the conversion of PA into CDP-diacylglycerol. Fifth, CDP-diacylglycerol--glycerol-3-phosphate 3-phosphatidyltransferase synthesizes phosphatidylglycerophosphate (PGP). Sixth, phosphatidylglycerophosphatase and protein-tyrosine phosphatase dephosphorylates PGP to form phosphatidylglycerol (PG). Last, cardiolipin synthase catalyzes the synthesis of cardiolipin by transferring a phosphatidyl group from a second CDP-diacylglycerol to PG. It requires a divalent metal cation cofactor.

References
PMID 16678169, PMID 21173190, PMID 22409430, PMID 18238778, PMID 24549054, PMID 7772607, PMID 14702039, PMID 17974005